One subsystem of AGORA2 Haemophilus influenzae R2866, a genome-scale metabolic model of Haemophilus influenzae R2866, version 2.01: 3 reactions and 3 genes.
Reactions are grouped by the subsystem they have in other AGORA2 strains.

1. Acetyl-CoA:acetoacetyl-CoA transferase, reversible, EC 2.8.3.8
   Acetoacetyl-CoA + Acetate ⇌ Acetoacetate + Acetyl-CoA  (cytoplasm)
   Genes: R2866_RS08120 and R2866_RS08125

2. (R)-3-Hydroxybutanoate:NAD+ oxidoreductase, EC 1.1.1.30
   (R)-3-hydroxybutyrate + NAD+ ⇌ Acetoacetate + H+ + NADH  (cytoplasm)
   Genes: R2866_RS06890

3. Acetyl-CoA:butyrate-CoA transferase, reversible, EC 2.8.3.8
   Acetate + Butanoyl-CoA ⇌ Acetyl-CoA + Butyrate  (cytoplasm)
   Genes: R2866_RS08120 and R2866_RS08125

Subsystem: Butanoate metabolism